Organism: Mus musculus
Category: Metabolic
Propagated by homology from PW037069

Description
A triglyceride (TG, triacylglycerol, TAG, or triacylglyceride) is an ester derived from glycerol and three fatty acids. Triglycerides are the main constituents of body fat in humans and other animals, as well as vegetable fat. They are also present in the blood to enable the bidirectional transference of adipose fat and blood glucose from the liver, and are a major component of human skin oils. (Wikipedia) De novo biosynthesis of triglycerides is also known as the phosphatidic acid pathway, and it is mainly associated with the liver and adipose tissue. All membrane-localized enzymes are coloured dark green in the image. First, dihydroxyacetone phosphate (or glycerone phosphate) from glycolysis is used by the cytosolic enzyme glycerol-3-phosphate dehydrogenase [NAD(+)] to synthesize sn-glycerol 3-phosphate. Second, the mitochondrial outer membrane enzyme glycerol-3-phosphate acyltransferase esterifies an acyl-group to the sn-1 position of sn-glycerol 3-phosphate to form 1-acyl-sn-glycerol 3-phosphate (lysophosphatidic acid or LPA). The next three steps are localized to the endoplasmic reticulum membrane. The enzyme 1-acyl-sn-glycerol-3-phosphate acyltransferase converts LPA into phosphatidic acid (1,2-diacyl-sn-glycerol 3-phosphate) by esterifying an acyl-group to the sn-2 position of the glycerol backbone. Next, magnesium-dependent phosphatidate phosphatase catalyzes the conversion of phosphatidic acid into diacylglycerol. Last, the enzyme diacylglycerol O-acyltransferase synthesizes triacylglycerol from diacylglycerol and a fatty acyl-CoA.

Proteins
Glycerol-3-phosphate dehydrogenase [NAD(+)], cytoplasmic (Gpd1, P13707); Glycerol-3-phosphate dehydrogenase [NAD(+)], cytoplasmic (Gpd1, Q5DTS5); Glycerol-3-phosphate acyltransferase; 1-acyl-sn-glycerol-3-phosphate acyltransferase

Genes in the diagram
Gpam, Agpat1, Lpin1, Dgat1

Metabolites
Coenzyme A; DG(22:0/18:3(9Z,12Z,15Z)/0:0); Dihydroxyacetone phosphate; Docosanoyl-CoA; Eicosadienoyl-CoA; Glycerol 3-phosphate; Hydrogen Ion; LysoPA(22:0/0:0); NAD; NADH; PA(22:0/18:3(9Z,12Z,15Z)); Phosphate; TG(22:0/18:3(9Z,12Z,15Z)/20:2(11Z,14Z)); Water; α-Linolenoyl-CoA

Reactions among these elements
1. Dihydroxyacetone phosphate + NADH => Glycerol 3-phosphate + NAD; enzyme: Glycerol-3-phosphate dehydrogenase [NAD(+)], cytoplasmic (Gpd1)
2. Docosanoyl-CoA + Glycerol 3-phosphate => Coenzyme A + LysoPA(22:0/0:0); enzyme: Glycerol-3-phosphate acyltransferase (Gpam)
3. LysoPA(22:0/0:0) + α-Linolenoyl-CoA => Coenzyme A + PA(22:0/18:3(9Z,12Z,15Z)); enzyme: 1-Acyl-sn-glycerol-3-phosphate acyltransferase
4. PA(22:0/18:3(9Z,12Z,15Z)) + Water => DG(22:0/18:3(9Z,12Z,15Z)/0:0) + Phosphate; enzyme: Phosphatidate phosphatase
5. DG(22:0/18:3(9Z,12Z,15Z)/0:0) + Eicosadienoyl-CoA => TG(22:0/18:3(9Z,12Z,15Z)/20:2(11Z,14Z)) + Coenzyme A; enzyme: Diacylglycerol O-acyltransferase

Pathway: De Novo Triacylglycerol Biosynthesis TG(22:0/18:3(9Z,12Z,15Z)/20:2(11Z,14Z)) (PW143735)